Peptide metabolism in Fusobacterium nucleatum subsp. animalis 7_1
Subsystem of AGORA 1.03 Fusobacterium nucleatum subsp. animalis 7_1, a genome-scale metabolic model of Fusobacterium nucleatum subsp. animalis 7_1. It holds 18 reactions and 3 genes.

- L-alanyl-L-aspartate + H2O ⇌ L-alanine + L-aspartate(1-) in the cytosol. Hydrolysis of L-alanyl-L-aspartate, encoded by 457405.3.peg.1284 or 457405.3.peg.1307 or 457405.3.peg.2068.
- L-alanyl-L-glutamine + H2O ⇌ L-alanine + L-glutamine in the cytosol. Hydrolysis of L-alanyl-L-glutamine, encoded by 457405.3.peg.1284 or 457405.3.peg.1307 or 457405.3.peg.2068.
- L-alanyl-L-glutamate + H2O ⇌ L-alanine + L-glutamate(1-) in the cytosol. Hydrolysis of L-alanyl-L-glutamate, encoded by 457405.3.peg.1284 or 457405.3.peg.1307 or 457405.3.peg.2068.
- L-alanylglycine + H2O ⇌ L-alanine + Glycine in the cytosol. Hydrolysis of L-alanylglycine, encoded by 457405.3.peg.1284 or 457405.3.peg.1307 or 457405.3.peg.2068.
- L-alanyl-L-histidine + H2O ⇌ L-alanine + L-histidine in the cytosol. Hydrolysis of L-alanyl-L-histidine, encoded by 457405.3.peg.1284 or 457405.3.peg.1307 or 457405.3.peg.2068.
- L-alanyl-L-leucine + H2O ⇌ L-alanine + L-leucine in the cytosol. Hydrolysis of L-alanyl-L-leucine, encoded by 457405.3.peg.1284 or 457405.3.peg.1307 or 457405.3.peg.2068.
- L-alanyl-L-threonine + H2O ⇌ L-alanine + L-threonine in the cytosol. Hydrolysis of L-alanyl-L-threonine, encoded by 457405.3.peg.1284 or 457405.3.peg.1307 or 457405.3.peg.2068.
- H2O + L-methionyl-L-alanine ⇌ L-alanine + L-methionine in the cytosol. Hydrolysis of L-methionyl-L-alanine, encoded by 457405.3.peg.1284 or 457405.3.peg.1307 or 457405.3.peg.2068.
- Glycyl-L-methionine + H2O ⇌ Glycine + L-methionine in the cytosol. Hydrolysis of Glycyl-L-methionine, encoded by 457405.3.peg.1284 or 457405.3.peg.1307 or 457405.3.peg.2068.
- Glycyl-L-asparagine + H2O ⇌ L-asparagine + Glycine in the cytosol. Hydrolysis of Glycyl-L-asparagine, encoded by 457405.3.peg.1284 or 457405.3.peg.1307 or 457405.3.peg.2068.
- Glycyl-L-aspartate + H2O ⇌ L-aspartate(1-) + Glycine in the cytosol. Hydrolysis of Glycyl-L-aspartate, encoded by 457405.3.peg.1284 or 457405.3.peg.1307 or 457405.3.peg.2068.
- Glycyl-L-glutamine + H2O ⇌ L-glutamine + Glycine in the cytosol. Hydrolysis of Glycyl-L-glutamine, encoded by 457405.3.peg.1284 or 457405.3.peg.1307 or 457405.3.peg.2068.
- Glycyl-L-glutamate + H2O ⇌ L-glutamate(1-) + Glycine in the cytosol. Hydrolysis of Glycyl-L-glutamate, encoded by 457405.3.peg.1284 or 457405.3.peg.1307 or 457405.3.peg.2068.
- Glycylleucine + H2O ⇌ Glycine + L-leucine in the cytosol. Hydrolysis of Glycylleucine (EC 3.4.11.2), encoded by 457405.3.peg.1284 or 457405.3.peg.1307 or 457405.3.peg.2068.
- Glycylphenylalanine + H2O ⇌ Glycine + L-phenylalanine in the cytosol. Hydrolysis of Glycylphenylalanine (EC 3.4.11.2, 3.4.13), encoded by 457405.3.peg.1284 or 457405.3.peg.1307 or 457405.3.peg.2068.
- Glycylproline + H2O ⇌ Glycine + L-proline in the cytosol. Hydrolysis of Prolylglycine (EC 3.4.13.18), encoded by 457405.3.peg.1284 or 457405.3.peg.1307 or 457405.3.peg.2068.
- Glycyl-L-tyrosine + H2O ⇌ Glycine + L-tyrosine in the cytosol. Hydrolysis of Glycyl-L-tyrosine, encoded by 457405.3.peg.1284 or 457405.3.peg.1307 or 457405.3.peg.2068.
- Gly-Cys + H2O → L-cysteine + Glycine in the cytosol. Gly-Cys aminopeptidase, encoded by 457405.3.peg.1284 or 457405.3.peg.1307 or 457405.3.peg.2068.

Genes: 457405.3.peg.1284, 457405.3.peg.1307, 457405.3.peg.2068